A KEGG organism pathway
Organism: Corynebacterium rouxii (Prokaryotes > Bacteria > Actinomycetota > Corynebacterium)
Genes are placed on KEGG's reference pathway by orthology. The organism may not use every step.
Only part of this genome's gene assignments is listed here.

## Reactions
Acetyl-CoA => Malonyl-CoA. ATP + Acetyl-CoA + HCO3- <=> ADP + Orthophosphate + Malonyl-CoA (R00742, EC 6.4.1.2). Catalysed by acetyl-CoA/propionyl-CoA/long-chain acyl-CoA carboxylase, biotin carboxylase, biotin carboxyl carrier protein: FRC0190_00657.
Hexadecanoic acid => Palmitoyl-CoA. ATP + Hexadecanoic acid + CoA <=> AMP + Palmitoyl-CoA + Diphosphate (R01280, EC 6.2.1.3). Catalysed by long-chain-fatty-acid---CoA ligase: FRC0190_00384, FRC0190_00385, FRC0190_01750.
Links Stearoyl-CoA and Oleoyl-CoA. Stearoyl-CoA + NADPH + H+ + Oxygen <=> Oleoyl-CoA + NADP+ + 2 H2O (R12048, EC 1.14.19.-). Catalysed by NADPH-dependent stearoyl-CoA 9-desaturase: FRC0190_00703.

This pathway is Fatty acid metabolism - Corynebacterium rouxii.
KEGG pathway crf01212
Class: Pathway map

## Modules complete in this genome
beta-Oxidation, acyl-CoA synthesis (M00086)
